Purine catabolism in Bacteroides sp 2 1 22
Subsystem of AGORA2 Bacteroides sp 2 1 22, a genome-scale metabolic model of Bacteroides sp 2 1 22, version 2.01. It holds 8 reactions and 7 genes.

- 5-amino-1-(5-phospho-D-ribosyl)imidazole-4-carboxylate + H+ => 5-amino-1-(5-phospho-D-ribosyl)imidazole + CO2 in the cytosol. 5aizc decarboxylase (EC 4.1.1.21), encoded by 469588.3.peg.4148.
- H2O + IMP => Inosine + phosphate in the cytosol. 5-Nucleotidase (IMP) (EC 3.1.3.5, 3.1.3.99), encoded by 469588.3.peg.2827 or (469588.3.peg.4136 and 469588.3.peg.4137).
- Inosine + phosphate <=> Hypoxanthine + alpha-D-Ribose 1-phosphate in the cytosol. Purine-Nucleoside Phosphorylase (Inosine) (EC 2.4.2.1, 2.4.2.15), encoded by 469588.3.peg.2172 or 469588.3.peg.4179.
- Deoxyinosine + phosphate <=> 2-Deoxy-D-ribose 1-phosphate + Hypoxanthine in the cytosol. Purine-Nucleoside Phosphorylase (Deoxyinosine) (EC 2.4.2.1, 2.4.2.4), encoded by 469588.3.peg.2172 or 469588.3.peg.4179.
- 2-deoxyadenosine + phosphate <=> 2-Deoxy-D-ribose 1-phosphate + Adenine in the cytosol. Purine-Nucleoside Phosphorylase (Deoxyadenosine) (EC 2.4.2.1), encoded by 469588.3.peg.2172 or 469588.3.peg.4179.
- Deoxyguanosine + phosphate <=> 2-Deoxy-D-ribose 1-phosphate + Guanine in the cytosol. Purine-Nucleoside Phosphorylase (Deoxyguanosine) (EC 2.4.2.1, 2.4.2.4), encoded by 469588.3.peg.2172 or 469588.3.peg.4179.
- Guanosine + phosphate <=> Guanine + alpha-D-Ribose 1-phosphate in the cytosol. Purine-Nucleoside Phosphorylase (Guanosine) (EC 2.4.2.1, 2.4.2.15), encoded by 469588.3.peg.2172 or 469588.3.peg.4179.
- 5-Phospho-alpha-D-ribose 1-diphosphate + Xanthine => Diphosphate + Xanthosine 5-phosphate in the cytosol. xanthine phosphoribosyltransferase (EC 2.4.2.22, 2.4.2.8), encoded by 469588.3.2768.peg.

Genes: 469588.3.peg.4148, 469588.3.peg.2827, 469588.3.peg.4136, 469588.3.peg.4137, 469588.3.peg.2172, 469588.3.peg.4179, 469588.3.2768.peg